One subsystem of AGORA2 Campylobacter jejuni jejuni M1, a genome-scale metabolic model of Campylobacter jejuni jejuni M1, version 2.01: 12 reactions and 12 genes.

- L-Aspartate 4-semialdehyde + Pyruvate <=> 4-hydroxy-tetrahydrodipicolinate + H2O + H+ in the cytosol. 4-hydroxy-tetrahydrodipicolinate synthase, encoded by 645464.3.777.peg.
- 4-hydroxy-tetrahydrodipicolinate + H+ + NADH <=> H2O + NAD+ + 2,3,4,5-Tetrahydrodipicolinate in the cytosol. 4-hydroxy-tetrahydrodipicolinate reductase, encoded by 645464.3.192.peg.
- H2O + Succinyl-CoA + 2,3,4,5-Tetrahydrodipicolinate => CoA + N-Succinyl-2-L-amino-6-oxoheptanedioate in the cytosol. tetrahydrodipicolinate succinylase (EC 2.3.1.117), encoded by 645464.3.1536.peg.
- 2-Oxoglutarate + N-Succinyl-LL-2,6-diaminoheptanedioate <=> L-glutamate + N-Succinyl-2-L-amino-6-oxoheptanedioate in the cytosol. succinyldiaminopimelate transaminase (EC 2.6.1.17), encoded by 645464.3.211_8.peg.
- 2-Oxoglutarate + N6-Acetyl-LL-2,6-diaminoheptanedioate <=> N Acetyl L 2 amino 6 oxopimelate + L-glutamate in the cytosol. Acetyl-L,L-diaminopimelate aminotransferase (EC 2.6.1.-), encoded by 645464.3.577.peg.
- H2O + N6-Acetyl-LL-2,6-diaminoheptanedioate <=> LL-2,6-Diaminoheptanedioate + Acetate in the cytosol. N-acetyl-L,L-diaminopimelate deacetylase (EC 3.5.1.47), encoded by 645464.3.1462_17.peg.
- LL-2,6-Diaminoheptanedioate <=> meso-2,6-Diaminoheptanedioate in the cytosol. diaminopimelate epimerase (EC 5.1.1.7), encoded by 645464.7.peg.1457.
- meso-2,6-Diaminoheptanedioate + H+ => CO2 + L-lysine in the cytosol. diaminopimelate decarboxylase (EC 4.1.1.20), encoded by 645464.7.peg.295.
- H+ + L-lysine => 1,5-Diaminopentane + CO2 in the cytosol. lysine decarboxylase (EC 4.1.1.18), encoded by 645464.7.peg.730.
- L-Aspartate 4-semialdehyde + Pyruvate => 2,3-Dihydrodipicolinate + 2 H2O + H+ in the cytosol. dihydrodipicolinate synthase (EC 4.3.3.7), encoded by 645464.7.peg.776.
- 2,3-Dihydrodipicolinate + H+ + NADPH => NADP+ + 2,3,4,5-Tetrahydrodipicolinate in the cytosol. dihydrodipicolinate reductase (NADPH) (EC 1.3.1.26), encoded by 645464.7.peg.190.
- H2O + N-Succinyl-LL-2,6-diaminoheptanedioate => LL-2,6-Diaminoheptanedioate + Succinate in the cytosol. succinyl-diaminopimelate desuccinylase (EC 3.5.1.18), encoded by 645464.3.1016.peg.

Genes: 645464.3.192.peg, 645464.3.777.peg, 645464.3.577.peg, 645464.3.1462_17.peg, 645464.7.peg.295, 645464.7.peg.1457, 645464.7.peg.190, 645464.7.peg.776, 645464.7.peg.730, 645464.3.1016.peg, 645464.3.211_8.peg, 645464.3.1536.peg

Subsystem: Lysine metabolism